cob(II)yrinate a,c-diamide biosynthesis II (late cobalt incorporation) in Nostoc punctiforme
Subsystem of Nostoc-punctiforme (paromita98/RECONSTRUCTION-OF-GENOME-SCALE-METABOLIC-MODEL), a genome-scale metabolic model of Nostoc punctiforme. It holds 19 reactions and 9 genes.

reaction | equation | compartment | EC | gene rule | PMID
precorrin-6Y:NADP+ oxidoreductase | NADP + Precorrin 6B ⇌ H+ + NADPH + Precorrin 6A | cytosol | 1.3.1.54 | - | -
Precorrin 5 <=> Precorrin 6X | 2 H+ + Acetate + S-Adenosyl-homocysteine + Precorrin 6A → H2O + S-Adenosyl-L-methionine + Precorrin 5 | cytosol | 2.1.1.152 | - | -
S-Adenosyl-L-methionine:uroporphyrin-III C-methyltransferase | 2 S-Adenosyl-L-methionine + UroporphyrinogenIII ⇌ H+ + 2 S-Adenosyl-homocysteine + Precorrin 2 | cytosol | 2.1.1.107 | - | -
S-Adenosyl-L-methionine:precorrin-4 C20-methyltransferase | S-Adenosyl-L-methionine + Precorrin 2 ⇌ H+ + S-Adenosyl-homocysteine + Precorrin 3A | cytosol | 2.1.1.130 | - | -
S-Adenosyl-L-methionine:1-precorrin-6Y C5,15-methyltransferase (C-12-decarboxylating) | 2 S-Adenosyl-L-methionine + Precorrin 6B ⇌ 2 H+ + CO2 + 2 S-Adenosyl-homocysteine + Precorrin 8 | cytosol | 2.1.1.132 | NC_010628_1_4088080_4086896 | -
S-Adenosyl-L-methionine:precorrin-3B C17-methyltransferase | S-Adenosyl-L-methionine + Precorrin 3B ⇌ 2 H+ + S-Adenosyl-homocysteine + Precorrin 4 | cytosol | 2.1.1.131 | NC_010628_1_5926341_5925595 | -
S-adenosyl-L-methionine:precorrin-4 C11 methyltransferase | S-Adenosyl-L-methionine + Precorrin 4 ⇌ H+ + S-Adenosyl-homocysteine + Precorrin 5 | cytosol | 2.1.1.133 | - | -
precorrin-3B C17-methyltransferase | S-Adenosyl-L-methionine + Cobalt-precorrin 3 ⇌ S-Adenosyl-homocysteine + Cobalt-precorrin 4 | cytosol | 2.1.1.131 | NC_010628_1_5926341_5925595 | -
precorrin-6Y C5,15-methyltransferase (decarboxylating) | 2 S-Adenosyl-L-methionine + Cobalt-precorrin 6B ⇌ H+ + CO2 + 2 S-Adenosyl-homocysteine + Cobalt-precorrin 8 | cytosol | 2.1.1.132 | NC_010628_1_4088080_4086896 | -
S-adenosyl-L-methionine:uroporphyrinogen-III C-methyltransferase | S-Adenosyl-L-methionine + UroporphyrinogenIII ⇌ H+ + S-Adenosyl-homocysteine + Precorrin 1 | cytosol | 2.1.1.107 | - | -
S-adenosyl-L-methionine:precorrin-1 C-methyltransferase | S-Adenosyl-L-methionine + Precorrin 1 ⇌ S-Adenosyl-homocysteine + Precorrin 2 | cytosol | 2.1.1.107 | - | -
precorrin-8X methylmutase | Cobalt-precorrin 8 → Cobyrinate | cytosol | 5.4.99.61, 5.4.1.2 | NC_010628_1_8007053_8007610 | -
cobalt-precorrin-4 methyltransferase | S-Adenosyl-L-methionine + Cobalt-precorrin 4 → H+ + S-Adenosyl-homocysteine + Cobalt-precorrin 5 | cytosol | 2.1.1.133 | - | -
Precorrin 8X 11,12-methylmutase | 3 H+ + Precorrin 8 ⇌ Hydrogenobyrinate | cytosol | 5.4.99.61, 5.4.1.2 | NC_010628_1_8007053_8007610 | -
rxn06887 | 2 H2O + 2 ATP + 2 L-Glutamine + Hydrogenobyrinate → 2 Phosphate + 2 H+ + 2 ADP + 2 L-Glutamate + Hydrogenobyrinate diamide | cytosol | 6.3.5.9 | NC_010628_1_5090957_5089611 | -
hydrogenobyrinic-acid-a,c-diamide:cobalt cobalt-ligase (ADP-forming) | H2O + ATP + Co2+ + Hydrogenobyrinate diamide ⇌ Phosphate + 5 H+ + ADP + Cob(II)yrinate diamide | cytosol | 6.6.1.2 | (NC_010628_1_1115632_1116492 or NC_010628_1_7853691_7854593) and NC_010628_1_1185957_1181959 and (NC_010628_1_3318847_3322578 or NC_010628_1_3639937_3643920) | -
precorrin-3A,NADH:oxygen oxidoreductase (20-hydroxylating) | 2 H+ + O2 + NADH + Precorrin 3A → H2O + NAD + Precorrin 3B | cytosol | 1.14.13.83 | - | -
rxn07588 | S-Adenosyl-L-methionine + Cobalt-precorrin 6B → CO2 + S-Adenosyl-homocysteine + Cobalt-precorrin 7 | cytosol | 2.1.1.132 | NC_010628_1_4088080_4086896 | -
precorrin-6A reductase | H+ + NADPH + Cobalt-precorrin 6 ⇌ NADP + Cobalt-precorrin 6B | cytosol | 1.3.1.54 | - | -